AGORA2 Bacillus cereus BDRD ST196: Fructose and mannose metabolism
Organism: Bacillus cereus BDRD ST196
18 reactions and 33 genes.

1. ATP:erythritol 4-phosphotransferase (ETLPT)
   ATP + Erythritol <=> ADP + D-Erythritol 4-phosphate  (cytosol)
   Genes: BCERE0014_RS04545 or WP_002011107.1

2. D-Fructose 1-Phosphate D-Glyceraldehyde-3-Phosphate-Lyase (FBA2), EC 4.1.2.13
   D-Fructose 1-phosphate <=> Dihydroxyacetone phosphate + D-Glyceraldehyde  (cytosol)
   Genes: BCERE0014_RS24560

3. Triokinase (TRIOK), EC 2.7.1.28
   ATP + D-Glyceraldehyde => ADP + Glyceraldehyde 3-phosphate + proton  (cytosol)
   Genes: BCERE0014_RS11900 or BCERE0014_RS03505 or WP_002029354.1 or BCERE0014_RS10245 or BCERE0014_RS00770 or BCERE0014_RS06125

4. Fructose-2, 6-Bisphosphate 2-Phosphatase (FBP26), EC 3.1.3.46
   beta-D-fructofuranose 2,6-bisphosphate(4-) + Water => D-Fructose 6-phosphate + hydrogenphosphate  (cytosol)
   Genes: BCERE0014_RS18525

5. ADP:D-fructose-6-phosphate 1-phosphotransferase (ADP1P)
   ADP + D-Fructose 6-phosphate <=> AMP + D-Fructose 1,6-bisphosphate + proton  (cytosol)
   Genes: BCERE0014_RS03040 or WP_002029804.1

6. ITP:D-fructose-6-phosphate 1-phosphotransferase (ITPF6PT)
   D-Fructose 6-phosphate + ITP(3-) <=> D-Fructose 1,6-bisphosphate + proton + IDP(3-)  (cytosol)
   Genes: BCERE0014_RS00010 or WP_002009621.1 or BCERE0014_RS00015

7. Mannose-6-Phosphate Isomerase (MAN6PI), EC 5.3.1.8
   D-Mannose 6-phosphate <=> D-Fructose 6-phosphate  (cytosol)
   Genes: BCERE0014_RS27740 or BCERE0014_RS27350 or BCERE0014_RS13625 or WP_002035412.1

8. UTP:D-Fructose-6-Phosphate 1-Phosphotransferase (r0191)
   D-Fructose 6-phosphate + UTP => D-Fructose 1,6-bisphosphate + proton + UDP  (cytosol)
   Genes: BCERE0014_RS00015 or BCERE0014_RS00010 or WP_002009621.1

9. Fucokinase (FK), EC 2.7.1.52
   ATP + L-fucose => ADP + L-Fucose 1-phosphate + proton  (cytosol)
   Genes: WP_033709381.1 or BCERE0014_RS16910

10. mannose-1-phosphate guanylyltransferase (MAN1PT), EC 2.7.7.13
   GTP + proton + D-Mannose 1-phosphate => GDP-alpha-D-mannose(2-) + Diphosphate  (cytosol)
   Genes: (WP_002035413.1 or BCERE0014_RS19570) or (WP_002035413.1 or BCERE0014_RS19570)

11. GDP-D-Mannose Dehydratase (GMAND), EC 4.2.1.47
   GDP-alpha-D-mannose(2-) => GDP-4-dehydro-6-deoxy-alpha-D-mannose(2-) + Water  (cytosol)
   Genes: BCERE0014_RS27400 or WP_002035424.1

12. GDP-L-Fucose Synthase (GFUCS), EC 1.1.1.271
   GDP-4-dehydro-6-deoxy-alpha-D-mannose(2-) + proton + Nicotinamide adenine dinucleotide phosphate - reduced => GDP-L-fucose(2-) + Nicotinamide adenine dinucleotide phosphate  (cytosol)
   Genes: BCERE0014_RS27405

13. Mannose-1-Phosphate Guanylyltransferase (GDP) (MAN1PT2), EC 2.7.7.22
   GDP + proton + D-Mannose 1-phosphate => GDP-alpha-D-mannose(2-) + hydrogenphosphate  (cytosol)
   Genes: BCERE0014_RS27355 or BCERE0014_RS27355

14. Phosphomannomutase (PMANM), EC 5.4.2.8
   D-Mannose 1-phosphate <=> D-Mannose 6-phosphate  (cytosol)
   Genes: BCERE0014_RS19570

15. salicylaldehyde:NAD+ oxidoreductase (SCALDOR)
   Water + Nicotinamide adenine dinucleotide + Salicylaldehyde <=> 2 proton + Nicotinamide adenine dinucleotide - reduced + Salicylic acid, o-Hydroxybenzoic acid  (cytosol)
   Genes: BCERE0014_RS10770 or WP_002014577.1 or BCERE0014_RS17110 or WP_002168402.1

16. xylose isomerase (XYLI2), EC 5.3.1.5
   D-glucose <=> D-Fructose  (cytosol)
   Genes: BCERE0014_RS22605 or WP_002034533.1

17. Hexokinase (D-Fructose:ATP) (HEX7), EC 2.7.1.1, 2.7.1.4
   ATP + D-Fructose => ADP + D-Fructose 6-phosphate + proton  (cytosol)

18. UTP:D-Tagatose 6-phosphate 1-phosphotransferase (r0612)
   D-Tagatose 6-phosphate + UTP <=> proton + D-Tagatose 1,6-biphosphate + UDP  (cytosol)
   Genes: WP_002009621.1 or BCERE0014_RS00010 or BCERE0014_RS00015